Alanine and aspartate metabolism in Acinetobacter baumannii NIPH 410
Subsystem of AGORA2 Acinetobacter baumannii NIPH 410, a genome-scale metabolic model of Acinetobacter baumannii NIPH 410, version 2.01. It holds 10 reactions and 20 genes.

1. Alanine Racemase (ALAR), EC 5.1.1.1
   L-alanine ⇌ D-alanine  (cytosol)
   Genes: 1217634.3.1496.peg or 1217634.3.3707.peg
   Rhea 20252; KEGG R00401; MetaNetX MNXR95693

2. D-alanine--D-alanine ligase (EC 6.3.2.4) (ALAALA)
   2 D-alanine + ATP → ADP + D-Alanyl-D-alanine + H+ + phosphate  (cytosol)
   MetaNetX MNXR614

3. D-Amino acid dehydrogenase (DAAD), EC 1.4.99.1
   D-alanine + FAD + H2O → FADH2 + Ammonium + Pyruvate  (cytosol)
   Genes: F910_RS23665 or F910_RS13870
   MetaNetX MNXR82105

4. ala-L[c]:3-oxopropanoate aminotransferase (L_ALAOPAT), EC 2.6.1.18
   2-methyl-3-oxopropanoate + L-alanine ⇌ (S)-3-aminoisobutyric acid + Pyruvate  (cytosol)
   Genes: F910_RS12585
   MetaNetX MNXR6030

5. Argininosuccinate Lyase (ARGSL), EC 4.3.2.1
   N(omega)-(L-Arginino)succinate ⇌ L-arginine + Fumarate  (cytosol)
   Genes: 1217634.3.1054_25.peg or 1217634.3.3541_26.peg
   Rhea 24023; KEGG R01086; MetaNetX MNXR95948

6. Argininosuccinate Synthase (ARGSS), EC 6.3.4.5
   L-aspartate + ATP + L-citrulline → AMP + N(omega)-(L-Arginino)succinate + H+ + Diphosphate  (cytosol)
   Genes: 1217634.3.2759_23.peg
   Rhea 10935; KEGG R01954; MetaNetX MNXR95949

7. Asparagine Synthase (Glutamine-Hydrolysing) (ASNS1), EC 6.3.5.4
   L-aspartate + ATP + L-glutamine + H2O → AMP + L-asparagine + L-glutamate + H+ + Diphosphate  (cytosol)
   Rhea 12231; KEGG R00578; MetaNetX MNXR96059

8. L-Asparagine Amidohydrolase / Cyanoamino Acid Metabolism / Nitrogen Metabolism Ec:3.5.1.1 Ec:3.5.1.38 (r0127)
   L-asparagine + H2O → L-aspartate + Ammonium  (cytosol)
   Genes: 1217634.3.2270_15.peg or 1217634.3.3384_16.peg
   MetaNetX MNXR81754

9. L-aspartase (ASPT), EC 4.3.1.1
   L-aspartate → Fumarate + Ammonium  (cytosol)
   Genes: F910_RS15225
   Rhea 16604; KEGG R00490; MetaNetX MNXR96099

10. Aspartate Transaminase (ASPTA), EC 2.6.1.1
   2-Oxoglutarate + L-aspartate ⇌ L-glutamate + Oxaloacetate  (cytosol)
   Genes: 1217634.3.112.peg or 1217634.3.1354.peg or 1217634.3.1356.peg or 1217634.3.1670.peg or 1217634.3.2303.peg or 1217634.3.2315.peg or 1217634.3.3597.peg or 1217634.3.49.peg or 1217634.3.987.peg
   Rhea 21827; KEGG R00355; MetaNetX MNXR96079